2015_07_29_model (marichards/methanococcus): NAD/NADP Cofactor Biosynthesis
Organism: an organism or community that the file does not name
9 reactions and 6 genes.

reaction | equation | compartment | EC | gene rule | PMID
quinolinate synthase | Iminoaspartate + Glycerone-phosphate → H + 2 H2O + Phosphate + Quinolinate | cytosol | 2.5.1.72 | mmp1242 | -
Nicotinate-nucleotide:pyrophosphate phosphoribosyltransferase | 2 H + Quinolinate + PRPP → CO2 + PPi + Nicotinate_ribonucleotide | cytosol | 2.4.2.19 | mmp0877 | -
ATP:nicotinamide-nucleotide adenylyltransferase | ATP + Nicotinate_ribonucleotide → PPi + Deamido-NAD | cytosol | 2.7.7.1, 2.7.7.18 | - | -
Deamino-NAD+:ammonia ligase (AMP-forming) | ATP + NH3 + Deamido-NAD → NAD + PPi + AMP | cytosol | 6.3.1.5 | mmp1349 | -
NAD kinase (dTTP) | NAD + TTP ⇌ NADP + dTDP | cytosol | 2.7.1.23 | mmp1489 | -
ADPribose ribophosphohydrolase | H2O + ADPribose → ribose-5-phosphate + AMP | cytosol | 3.6.1.13 | mmp0339 | -
ATP:nicotinamide-nucleotide adenylyltransferase | ATP + Nicotinamide_ribonucleotide ⇌ NAD + PPi | cytosol | 2.7.7.1, 2.7.7.18 | mmp1578 | -
ATP:NAD+ 2'-phosphotransferase | NAD + ATP ⇌ NADP + ADP | cytosol | 2.7.1.23 | mmp1489 | -
Nicotinate D-ribonucleotide:pyrophosphate phosphoribosyltransferase | H + Niacin + PRPP → PPi + Nicotinate_ribonucleotide | cytosol | 2.4.2.11 | - | -

Genes: mmp1242, mmp1489, mmp1349, mmp0339, mmp1578, mmp0877